One subsystem of KBase model GCF_000227705.2, a genome-scale metabolic model of Thermobacillus composti KWC4: 3 reactions and 4 genes.
The model file names no subsystems; reactions are grouped by the subsystem or pathway that their identifiers have in BiGG, VMH, KEGG or MetaCyc, so a group may be only a fragment of its pathway.

1. UDP-N-acetylmuramate:L-alanine ligase (ADP-forming), EC 6.3.2.8
   ATP + L-Alanine + UDP-MurNAc -> ADP + Phosphate + H+ + UDP-N-acetylmuramoyl-L-alanine  (cytosol)
   Genes: THECO_RS12455

2. UDP-N-acetylmuramoyl-L-alanine:D-glutamate ligase(ADP-forming), EC 6.3.2.9
   ATP + D-Glutamate + UDP-N-acetylmuramoyl-L-alanine -> ADP + Phosphate + H+ + UDP-N-acetylmuramoyl-L-alanyl-D-glutamate  (cytosol)
   Genes: THECO_RS11305

3. glutamate racemase, EC 5.1.1.3
   L-Glutamate <-> D-Glutamate  (cytosol)
   Genes: THECO_RS17380 and THECO_RS06770

Subsystem: D-Glutamine and D-glutamate metabolism